357544.13 (emmamglass/PATHGENN): Folate biosynthesis
Organism: Helicobacter pylori HPAG1
16 reactions and 15 genes.
The model file names no subsystems; reactions are grouped by the subsystem or pathway that their identifiers have in BiGG, VMH, KEGG or MetaCyc, so a group may be only a fragment of its pathway.
Identifiers like hpa:HPAG1_0909 are KEGG genes, often of other species, which seem to stand in for this genome's matching genes.

reaction | equation | compartment | EC | gene rule | PMID
rxn00302_c: Gtp 8,9-Hydrolase | H2O + GTP => Formamidopyrimidine nucleoside triphosphate + H+ | cytosol | 3.5.4.16 | hpa:HPAG1_0909 or wsu:WS2117 or hpa:HPAG1_0943 | -
rxn03419_c: Formamidopyrimidine Nucleoside Triphosphate Amidohydrolase | H2O + Formamidopyrimidine nucleoside triphosphate <=> 2,5-Diaminopyrimidine nucleoside triphosphate + Formate + H+ | cytosol | 3.5.4.16 | hpa:HPAG1_0909 or wsu:WS2117 or hpa:HPAG1_0943 | -
rxn03421_c: 2,5-Diaminopyrimidine Nucleoside Triphosphate Mutase | 2,5-Diaminopyrimidine nucleoside triphosphate <=> 2,5-Diamino-6-(5'-triphosphoryl-3',4'-trihydroxy-2'-oxopentyl)- amino-4-oxopyrimidine | cytosol | 3.5.4.16 | hpa:HPAG1_0909 or wsu:WS2117 or hpa:HPAG1_0943 | -
rxn03174_c: 2-Amino-4-Hydroxy-6-(Erythro-1,2,3-Trihydroxypropyl) Dihydropteridine Triphosphate Hydrolase | 2,5-Diamino-6-(5'-triphosphoryl-3',4'-trihydroxy-2'-oxopentyl)- amino-4-oxopyrimidine => 7,8-Dihydroneopterin 3'-triphosphate + H2O | cytosol | 3.5.4.16 | hpa:HPAG1_0909 or wsu:WS2117 or hpa:HPAG1_0943 | -
rxn02986_c: 2-Amino-4-Hydroxy-6-(Erythro-1,2,3-Trihydroxypropyl) Dihydropteridine Triphosphate Lyase | 7,8-Dihydroneopterin 3'-triphosphate <=> Triphosphate + 6-Pyruvoyltetrahydropterin | cytosol | 4.2.3.12 | hpye:HPOKI154_00385 or hpa:HPAG1_0913 | -
rxn16806_c: 7,8-Dihydroneopterin 3'-Triphosphate Acetaldehyde-Lyase (6-Carboxy-5,6,7,8-Tetrahydropterin And Triphosphate-Forming) | H2O + 7,8-Dihydroneopterin 3'-triphosphate <=> 2-amino-4-oxo-3,4,5,6,7,8-hexahydropteridine-6-carboxylate + H+ + Acetaldehyde + Triphosphate | cytosol | 4.1.2.50 | hpye:HPOKI154_00385 or hpa:HPAG1_0913 | -
rxn03173_c: Dihydroneopterin triphosphate pyrophosphatase | H2O + 7,8-Dihydroneopterin 3'-triphosphate => Dihydroneopterin phosphate + PPi + H+ | cytosol | 3.6.1.-, 3.6.1.67 | rev:HUE57_15185 | -
rxn24829_c: Molybdenum Cofactor Biosynthesis Protein 1 | H2O + GTP => 8-amino-2,12,12-trihydroxy-4,4a,5a,6,9,10,11,11a,12,12a-decahydro-[1,3,2]dioxaphosphinino[4',5':5,6]pyrano[3,2-g]pteridine 2-oxide + PPi + H+ | cytosol | 4.1.99.18 | hpa:HPAG1_0753 or lpd:AYR62_00690 | -
rxn30368_c: Dihydroneopterin Aldolase | Dihydroneopterin <=> Glycolaldehyde + 6-hydroxymethyl dihydropterin | cytosol | 4.1.2.25 | hpa:HPAG1_1402 | -
rxn30369_c: 2-Amino-4-hydroxy-6-hydroxymethyl-7,8-dihydropteridine:4- | 6-hydroxymethyl dihydropterin + ABEE <=> H2O + Dihydropteroate | cytosol | 2.5.1.15 | hpa:HPAG1_1174 | -
rxn19488_c: 7,8-dihydrofolate synthetase | ATP + L-Glutamate + Dihydropteroate => Dihydrofolate + ADP + Phosphate + H+ | cytosol | 6.3.2.12, 6.3.2.17 | hpa:HPAG1_1494 | -
rxn30396_c: 2-amino-4-hydroxy-6-hydroxymethyldihydropteridine diphosphokinase | ATP + 6-hydroxymethyl dihydropterin <=> AMP + 2 H+ + 2-Amino-4-hydroxy-6-hydroxymethyl-7-8-dihydropteridinediphosphate | cytosol | 2.7.6.3 | hpa:HPAG1_0411 | -
rxn30380_c: (2-amino-4-hydroxy-7,8-dihydropteridin-6-yl)methyl-diphosphate:4-aminobenzoate 2-amino-4-hydroxydihydropteridine-6-methenyltransferase | ABEE + 2-Amino-4-hydroxy-6-hydroxymethyl-7-8-dihydropteridinediphosphate => Dihydropteroate + PPi | cytosol | 2.5.1.15 | hpa:HPAG1_1174 | -
rxn20499_c: Aminodeoxychorismate Synthase | L-Glutamine + Chorismate <=> ADC + L-Glutamate | cytosol | 2.6.1.85 | rha:RHA1_ro06665 or hpa:HPAG1_0295 | -
rxn19071_c: Aminodeoxychorismate Lyase | ADC => Pyruvate + H+ + ABEE | cytosol | 4.1.3.38 | hpa:HPAG1_0295 | -
rxn16824_c: 7-carboxy-7-carbaguanine:ammonia ligase (ADP-forming) | 2-amino-4-oxo-4,7-dihydro-3H-pyrrolo[2,3-d]pyrimidine-5-carboxylate + ATP + NH3 => 7-Cyano-7-deazaguanine + H2O + ADP + Phosphate + H+ | cytosol | 6.3.4.20 | hpa:HPAG1_0622 | -